One subsystem of zeta_proteobacterium_SCGC_AB-133-C04_SEED_model (sandialabs/RetSynth), a genome-scale metabolic model of an organism or community that the file does not name: 4 reactions and 5 genes.
The model file names no subsystems; reactions are grouped by the subsystem or pathway that their identifiers have in BiGG, VMH, KEGG or MetaCyc, so a group may be only a fragment of its pathway.

1. L-Aspartic acid:oxygen oxidoreductase (deaminating), EC 1.4.3.16
   L-Aspartate + H2O + O2 => Oxaloacetate + NH3 + H2O2  (cytosol_0)
   Genes: kb|g.29776.CDS.1072

2. L-Alanine:glyoxylate aminotransferase, EC 2.6.1.44
   Glyoxalate + L-Alanine <=> Pyruvate + Glycine  (cytosol_0)
   Genes: kb|g.29776.CDS.732 and kb|g.29776.CDS.732

3. L-Glutamine:D-fructose-6-phosphate aminotransferase (hexose, EC 2.6.1.16
   D-fructose-6-phosphate + L-Glutamine <=> L-Glutamate + D-Glucosamine phosphate  (cytosol_0)
   Genes: kb|g.29776.CDS.1226 or kb|g.29776.CDS.544

4. L-Glutamate:NADP+ oxidoreductase (transaminating), EC 1.4.1.13
   NADP + 2 L-Glutamate <=> H+ + 2-Oxoglutarate + L-Glutamine + NADPH  (cytosol_0)
   Genes: unknown gene and kb|g.29776.CDS.942

Genes: kb|g.29776.CDS.1072, kb|g.29776.CDS.1226, kb|g.29776.CDS.544, kb|g.29776.CDS.942, kb|g.29776.CDS.732

Subsystem: Alanine, aspartate and glutamate metabolism